Nitrogen metabolism in an organism or community that the file does not name
Subsystem of SRR9274872.asm1 (Gibbons-Lab/2021_microbiome_course_data), a genome-scale metabolic model of an organism or community that the file does not name. It holds 11 reactions and 10 genes.
The model file names no subsystems; reactions are grouped by the subsystem or pathway that their identifiers have in BiGG, VMH, KEGG or MetaCyc, so a group may be only a fragment of its pathway.

reaction | equation | compartment | EC | gene rule | PMID
AGMDA: Agmatine deaminase | Agmatine + H2O -> N-Carbamoylputrescine + Ammonium | cytosol | 3.5.3.12 | k141_76_17 | -
CBPAH: N-carbamoylputrescine amidohydrolase | N-Carbamoylputrescine + 2 H2O + H+ -> Bicarbonate + Ammonium + Putrescine | cytosol | - | k141_76_16 | -
ALLTN: Allantoinase | Allantoin + H2O -> Allantoate + H+ | cytosol | 3.5.2.5 | k141_111_1 or k141_78_4 | -
GLYCL_2: Glycine cleavage system, cytosol | CO2 + 5,10-Methylenetetrahydrofolate + NADH + Ammonium -> Glycine + NAD+ + 5,6,7,8-Tetrahydrofolate | cytosol | 1.4.4.2, 1.8.1.4, 2.1.2.10 | k141_38_3 | -
NHFRBO: NADH:flavorubredoxin oxidoreductase | H+ + NADH + 2 Nitric oxide -> H2O + Nitrous oxide + NAD+ | cytosol | 1.7.1.14 | k141_117_17 | -
N2OR: Nitrous oxide reductase (nadh) | H+ + Nitrous oxide + NADH -> H2O + Nitrogen + NAD+ | cytosol | 1.7.99.6 | k141_49_15 | -
NTRIR3pp: Nitrite Reductase (Ubiquinole-8, periplasm) | 2 H+ [periplasm] + Nitrite [periplasm] + 3 Ubiquinol-8 [cytosol] -> 2 H2O [periplasm] + Ammonium [periplasm] + 3 Ubiquinone-8 [cytosol] | several | - | k141_99_69 | -
NTRIR4pp: Nitrite Reductase (Menaquinole-8, periplasm) | 2 H+ [periplasm] + 3 Menaquinol 8 [cytosol] + Nitrite [periplasm] -> 2 H2O [periplasm] + 3 Menaquinone 8 [cytosol] + Ammonium [periplasm] | several | - | k141_99_69 | -
UGLYCH: Ureidoglycolate hydrolase | H2O + 2 H+ + (-)-Ureidoglycolate -> CO2 + Glyoxylate + 2 Ammonium | cytosol | 3.5.1.116, 3.5.3.19 | - | -
GDH1: Glutamate dehydrogenase (NAD) | L-Glutamate + H2O + NAD+ <-> 2-Oxoglutarate + 2 H+ + NADH + Ammonia | cytosol | 1.4.1.2, 1.4.1.3, 1.4.1.4 | k141_36_14 | -
GLMS_syn: L-glutamate ferredoxin oxidoreductase | 2-Oxoglutarate + 2 Reduced ferredoxin + L-Glutamine + 2 H+ -> 2 Oxidized ferredoxin + 2 L-Glutamate | cytosol | 1.4.7.1 | k141_162_13 | -